AGORA2 Acinetobacter baumannii NIPH 67: Phenylalanine metabolism
Organism: Acinetobacter baumannii NIPH 67
18 reactions and 26 genes.

1. 3-deoxy-D-arabino-heptulosonate 7-phosphate synthetase, EC 4.1.2.15
   D-Erythrose 4-phosphate + Water + Phosphoenolpyruvate => 2-Dehydro-3-deoxy-D-arabino-heptonate 7-phosphate + hydrogenphosphate  (cytosol)
   Genes: unknown genes and (F917_RS11725 or F917_RS14015)
   MetaNetX MNXR1486

2. 3-dehydroquinate synthase, EC 4.2.3.4
   2-Dehydro-3-deoxy-D-arabino-heptonate 7-phosphate => 3-Dehydroquinate + hydrogenphosphate  (cytosol)
   Genes: F917_RS05755
   MetaNetX MNXR1594

3. 3-dehydroquinate dehydratase, irreversible, EC 4.2.1.10
   3-Dehydroquinate => 3-Dehydroshikimate + Water  (cytosol)
   Genes: F917_RS11845 or F917_RS11170
   MetaNetX MNXR55233

4. 3-Dehydroshikimate hydro-lyase, EC 4.2.1.118
   3-Dehydroshikimate => Protocatechuate + Water  (cytosol)
   Genes: F917_RS11850
   MetaNetX MNXR68718

5. shikimate dehydrogenase, EC 1.1.1.25
   3-Dehydroshikimate + proton + Nicotinamide adenine dinucleotide phosphate - reduced <=> Nicotinamide adenine dinucleotide phosphate + Shikimate  (cytosol)
   Genes: F917_RS06150
   MetaNetX MNXR55917

6. shikimate kinase, EC 2.7.1.71
   ATP + Shikimate => ADP + proton + Shikimate 5-phosphate  (cytosol)
   Genes: 1217627.3.299_1.peg
   MetaNetX MNXR4842

7. 3-phosphoshikimate 1-carboxyvinyltransferase, EC 2.5.1.19
   Phosphoenolpyruvate + Shikimate 5-phosphate <=> 5-O-(1-Carboxyvinyl)-3-phosphoshikimate + hydrogenphosphate  (cytosol)
   Genes: 1217627.3.1115_23.peg
   MetaNetX MNXR4464

8. chorismate synthase, EC 4.2.3.5
   5-O-(1-Carboxyvinyl)-3-phosphoshikimate => chorismate + hydrogenphosphate  (cytosol)
   Genes: 1217627.3.1912.peg
   MetaNetX MNXR1160

9. chorismate mutase, EC 5.4.99.5
   chorismate => Prephenate  (cytosol)
   Genes: 1217627.3.1114_10_13.peg
   MetaNetX MNXR1159

10. L-arogenate:2-oxoglutarate aminotransferase, EC 2.6.1.57
   L-Arogenate + Oxaloacetate <=> L-aspartate + Prephenate  (cytosol)
   Genes: 1217627.3.104_21.peg or 1217627.3.1095_21.peg or 1217627.3.1387_21.peg or 1217627.3.1708_21.peg or 1217627.3.2189_21.peg or 1217627.3.2204_21.peg or 1217627.3.3059_20.peg or 1217627.3.3439_21.peg or 1217627.3.3563_16.peg or 1217627.3.42_21.peg or 1217627.3.890_21.peg
   MetaNetX MNXR8691

11. prephenate dehydratase, EC 4.2.1.51
   proton + Prephenate => Carbon dioxide + Water + keto-phenylpyruvate  (cytosol)
   Genes: 1217627.3.1114_10_13.peg
   MetaNetX MNXR4404

12. Phenylalanine Transaminase, EC 2.6.1.1, 2.6.1.42, 2.6.1.5, 2.6.1.57, 2.6.1.58, 2.6.1.9
   2-Oxoglutarate + L-phenylalanine <=> L-glutamate + keto-phenylpyruvate  (cytosol)
   Genes: 1217627.3.104_21.peg or 1217627.3.1095_21.peg or 1217627.3.1387_21.peg or 1217627.3.1708_21.peg or 1217627.3.2189_21.peg or 1217627.3.2204_21.peg or 1217627.3.3059_20.peg or 1217627.3.3439_21.peg or 1217627.3.3563_16.peg or 1217627.3.42_21.peg or 1217627.3.890_21.peg
   Rhea 25155; KEGG R00694; MetaNetX MNXR102631

13. Phenylpyruvate:Oxygen Oxidoreductase (Hydroxylating, Decarboxylating), EC 1.13.11.27
   O2 + keto-phenylpyruvate => 2-Hydroxyphenylacetate + Carbon dioxide  (cytosol)
   Genes: F917_RS04565
   Rhea 31110; KEGG R01372; MetaNetX MNXR103126

14. Quinate:pyrroloquinoline-quinone 5-oxidoreductase, EC 1.1.99.25
   Pyrroloquinoline-quinone + Quinate => 3-Dehydroquinate + Reduced pyrroloquinoline-quinone  (cytosol)
   Genes: F917_RS11860
   MetaNetX MNXR84091

15. Phenylacetaldehyde:NAD+ Oxidoreductase Phenylalanine Metabolism Styrene Degradation, EC 1.2.1.5
   Water + Nicotinamide adenine dinucleotide + phenylacetaldehyde => 2 proton + Nicotinamide adenine dinucleotide - reduced + phenylacetate  (cytosol)
   Genes: F917_RS11990
   MetaNetX MNXR652

16. Phenylacetate Coenzyme A Ligase, EC 6.2.1.30
   ATP + Coenzyme A + phenylacetate => AMP + phenylacetyl-CoA(4-) + Diphosphate  (cytosol)
   Genes: F917_RS15820
   Rhea 20959; KEGG R02539; MetaNetX MNXR102315

17. predicted multicomponent oxygenase/reductase subunit for phenylacetic acid degradation, EC 1.14.13.149
   Water + O2 + phenylacetyl-CoA(4-) => cis-dihydrodiol derivative of phenylacetyl-CoA  (cytosol)

18. Beta-ketoadipyl-CoA thiolase, EC 2.3.1.16
   Coenzyme A + cis-dihydrodiol derivative of phenylacetyl-CoA + Water => Acetyl-CoA + 3-hydroxyadipyl-CoA  (cytosol)